Sulfur cycle - Klebsiella variicola 342
KEGG pathway kpe01320
Organism: Klebsiella variicola 342 (Prokaryotes > Bacteria > Enterobacteria > Klebsiella)
The steps and any description are KEGG's general ones. This genome's genes are matched to them by orthology.
Class: Pathway map

Assimilatory sulfate reduction, sulfate => H2S (module M00176, complete in this genome)
(1) Sulfate => Adenylyl sulfate. ATP + Sulfate <=> Diphosphate + Adenylyl sulfate (R00529, EC 2.7.7.4). Catalysed by sulfate adenylyltransferase subunit 1: cysN (KPK_1010); sulfate adenylyltransferase subunit 2: cysD (KPK_1009).
(2) Adenylyl sulfate => 3'-Phosphoadenylyl sulfate. ATP + Adenylyl sulfate <=> ADP + 3'-Phosphoadenylyl sulfate (R00509, EC 2.7.1.25). Catalysed by adenylylsulfate kinase: cysC (KPK_1011).
(3) 3'-Phosphoadenylyl sulfate => Sulfite. Thioredoxin + 3'-Phosphoadenylyl sulfate <=> Thioredoxin disulfide + Sulfite + Adenosine 3',5'-bisphosphate (R02021, EC 1.8.4.8). Catalysed by phosphoadenosine phosphosulfate reductase: cysH (KPK_1006).
(4) Sulfite => Hydrogen sulfide. Hydrogen sulfide + 3 NADP+ + 3 H2O <=> Sulfite + 3 NADPH + 3 H+ (R00858, EC 1.8.1.2). Catalysed by sulfite reductase (NADPH) flavoprotein alpha-component: cysJ (KPK_1004); sulfite reductase (NADPH) hemoprotein beta-component: cysI (KPK_1005), KPK_4457.

Further reactions
  Hydrogen sulfide => L-Cysteine. O-Acetyl-L-serine + Hydrogen sulfide <=> L-Cysteine + Acetate (R00897, EC 2.5.1.47). Catalysed by cysteine synthase: cysK (KPK_1377), KPK_4273.

Modules complete in this genome
  Cysteine biosynthesis, serine => cysteine (M00021)
  Assimilatory sulfate reduction, sulfate => H2S (M00176)
